One subsystem of workspaceTestingODEs (franciscozorrilla/Chalmers-iGEM2018), a genome-scale metabolic model of an organism or community that the file does not name: 3 reactions.

1. glycerol teichoic acid synthesis (no sub, n=25), EC 2.4.1.187
   N-Acetyl-D-glucosamine + 25 CDPglycerol + UDP-N-acetyl-D-mannosamine -> glycerol teichoic acid (n=25), unlinked, unsubstituted + UDP + 25 CMP  (c_ere)

2. glycerol techoic acid synthesis (D-ala, n=25), EC 2.4.1.187
   N-Acetyl-D-glucosamine + 25 D-Alanine + 25 ATP + 25 CDPglycerol + UDP-N-acetyl-D-mannosamine -> 25 AMP + glycerol teichoic acid (n=25), unlinked, D-ala substituted + 25 Diphosphate + UDP + 25 CMP  (c_ere)

3. glycerol teichoic acid synthesis (n=25, glucose sub), EC 2.4.1.187
   N-Acetyl-D-glucosamine + 25 CDPglycerol + UDP-N-acetyl-D-mannosamine + 25 UDPglucose -> glycerol teichoic acid (n=25), unlinked, glucose substituted + 26 UDP + 25 CMP  (c_ere)

Subsystem: N-acetylglucosaminyldiphosphoundecaprenol